One subsystem of Path2Models BMID000000141159, a genome-scale metabolic model of Bacteroides fragilis (strain YCH46): 18 reactions and 10 genes.
The model assigns no subsystems; reactions are grouped by the KEGG pathway of their KEGG reaction, so a group may be only a fragment of its pathway. Arrows are two-way because the pipeline did not curate directions.

reaction | equation | compartment | EC | gene rule | PMID
L-aspartate:oxygen oxidoreductase | H(+) + hydrogen peroxide + Iminoaspartate <=> dioxygen + L-aspartate(1-) | intracellular | 1.4.3.16 | BF0022 | -
L-aspartate:NADP+ oxidoreductase (deaminating) | H(+) + H(+) + Iminoaspartate + NADPH <=> L-aspartate(1-) + NADP(+) | intracellular | 1.4.1.21 | BF0022 | -
L-aspartate:NAD+ oxidoreductase (deaminating) | H(+) + H(+) + NADH(2-) + Iminoaspartate <=> L-aspartate(1-) + NAD(+) | intracellular | 1.4.1.21 | BF0022 | -
Deamido-NAD+:L-glutamine amido-ligase (AMP-forming) | H2O + ATP + deamido-NAD(2-) + L-glutamine zwitterion <=> H(+) + diphosphate(3-) + AMP + NAD(+) + L-glutamate | intracellular | 6.3.1.5, 6.3.5.1 | BF3182 | -
NAD+ phosphohydrolase | H2O + NAD(+) <=> 2 H(+) + AMP + beta-nicotinamide D-ribonucleotide | intracellular | 3.6.1.22, 3.6.1.9, 6.5.1.2 | BF1489 | -
ATP:nicotinamide-nucleotide adenylyltransferase | H(+) + ATP + beta-nicotinamide D-ribonucleotide <=> diphosphate(3-) + NAD(+) | intracellular | 2.7.7.1, 2.7.7.18 | BF3708 | -
ATP:NAD+ 2'-phosphotransferase | H(+) + NADP(+) + ADP <=> ATP + NAD(+) | intracellular | 2.7.1.23 | BF3968 | -
deamido-NAD+:ammonia ligase (AMP-forming) | H(+) + diphosphate(3-) + AMP + NAD(+) <=> NH4(+) + ATP + deamido-NAD(2-) | intracellular | 6.3.1.5, 6.3.5.1 | BF3182 | -
Deamino-NAD+ nucleotidohydrolase | H2O + deamido-NAD(2-) <=> 2 H(+) + AMP + nicotinate beta-D-ribonucleotide | intracellular | 3.6.1.22, 3.6.1.9 | BF1489 | -
Nicotinate-nucleotide:pyrophosphate phosphoribosyltransferase (carboxylating) | 2 H(+) + 5-phosphoribosyl diphosphate + quinolinate(2-) <=> diphosphate(3-) + CO(2) + nicotinate beta-D-ribonucleotide | intracellular | 2.4.2.19 | BF1469 | -
Nicotinate D-ribonucleotide phosphohydrolase | nicotinate beta-D-ribonucleotide + H2O <=> beta-D-ribosylnicotinate + phosphate | intracellular | 3.1.3.5 | BF0770 | -
Nicotinate D-ribonucleoside:orthophosphate ribosyltransferase | H(+) + nicotinate + alpha-D-ribose 1-phosphate(2-) <=> beta-D-ribosylnicotinate + phosphate | intracellular | 2.4.2.1 | BF3453 | -
ATP:nicotinamide-nucleotide adenylyltransferase | H(+) + nicotinate beta-D-ribonucleotide + ATP <=> diphosphate(3-) + deamido-NAD(2-) | intracellular | 2.7.7.1, 2.7.7.18 | BF3708 | -
Nicotinate D-ribonucleotide:diphosphate phosphoribosyltransferase | H(+) + nicotinate + 5-phosphoribosyl diphosphate <=> diphosphate(3-) + nicotinate beta-D-ribonucleotide | intracellular | 2.4.2.11 | BF3524 | -
NADPH:NAD+ oxidoreductase | NADPH + NAD(+) <=> NADH(2-) + NADP(+) | intracellular | 1.6.1.1, 1.6.1.2 | BF3968 | -
Nicotinamide ribonucleotide phosphohydrolase | H2O + beta-nicotinamide D-ribonucleotide <=> beta-nicotinamide D-riboside + phosphate | intracellular | 3.1.3.5 | BF0770 | -
N-Ribosylnicotinamide:orthophosphate ribosyltransferase | H(+) + nicotinamide + alpha-D-ribose 1-phosphate(2-) <=> beta-nicotinamide D-riboside + phosphate | intracellular | 2.4.2.1 | BF3453 | -
glycerone phosphate:iminosuccinate alkyltransferase (cyclizing) | Iminoaspartate + glycerone phosphate <=> 2 H2O + quinolinate(2-) + phosphate | intracellular | 2.5.1.72 | BF4590 | -

Subsystem: Nicotinate and nicotinamide metabolism